Path2Models BMID000000141344: Amino sugar and nucleotide sugar metabolism
Organism: Thermobaculum terrenum (strain ATCC BAA-798 / YNP1)
28 reactions and 46 genes.
The model assigns no subsystems; reactions are grouped by the KEGG pathway of their KEGG reaction, so a group may be only a fragment of its pathway. Arrows are two-way because the pipeline did not curate directions.

1. GDP-mannose 4,6-hydro-lyase (GDP-4-dehydro-6-deoxy-D-mannose-forming) (MNXR2783_i), EC 4.2.1.47
   H2O + GDP-4-dehydro-6-deoxy-alpha-D-mannose(2-) <=> GDP-alpha-D-mannose  (intracellular)
   Genes: Tter_1711 or MetaCyc_GHMJ_1766_MONOMER

2. GTP:alpha-D-mannose-1-phosphate guanylyltransferase (MNXR3412_i), EC 2.7.7.13
   H(+) + GTP + alpha-D-mannose 1-phosphate(2-) <=> diphosphate(3-) + GDP-alpha-D-mannose  (intracellular)
   Genes: Tter_0486 or MetaCyc_GHMJ_494_MONOMER

3. GDP:D-mannose-1-phosphate guanylyltransferase (MNXR55693_i), EC 2.7.7.22
   H(+) + GDP-alpha-D-mannose + phosphate <=> H(+) + GDP(2-) + alpha-D-mannose 1-phosphate(2-)  (intracellular)
   Genes: Tter_0486 or MetaCyc_GHMJ_494_MONOMER

4. D-mannose 6-phosphate 1,6-phosphomutase (MNXR4351_i), EC 5.4.2.8
   alpha-D-mannose 1-phosphate(2-) <=> D-mannopyranose 6-phosphate(2-)  (intracellular)
   Genes: MetaCyc_GHMJ_816_MONOMER

5. D-mannose-6-phosphate aldose-ketose-isomerase (MNXR35641_i), EC 5.3.1.8
   beta-D-fructofuranose 6-phosphate(2-) <=> D-mannopyranose 6-phosphate(2-)  (intracellular)
   Genes: Tter_0465 or MetaCyc_GHMJ_473_MONOMER

6. UTP:N-acetyl-alpha-D-glucosamine-1-phosphate uridylyltransferase (MNXR5200_i), EC 2.7.7.23
   H(+) + diphosphate(3-) + UDP-N-acetyl-alpha-D-glucosamine(2-) <=> H(+) + UTP (3-) + N-acetyl-alpha-D-glucosamine 1-phosphate(2-)  (intracellular)
   Genes: Tter_0017 or MetaCyc_GHMJ_17_MONOMER

7. Acetyl-CoA:D-glucosamine-1-phosphate N-acetyltransferase (MNXR2417_i), EC 2.3.1.157
   H(+) + CoA + N-acetyl-alpha-D-glucosamine 1-phosphate(2-) <=> acetyl-CoA(4-) + alpha-D-glucosamine 1-phosphate(1-)  (intracellular)
   Genes: Tter_0017 or MetaCyc_GHMJ_17_MONOMER

8. acetyl-CoA:D-glucosamine-6-phosphate N-acetyltransferase (MNXR375_i), EC 2.3.1.4
   H(+) + CoA + N-acetyl-D-glucosamine 6-phosphate <=> acetyl-CoA(4-) + 2-ammonio-2-deoxy-D-glucopyranose 6-phosphate(1-)  (intracellular)
   Genes: Tter_1514 or Tter_2697

9. L-glutamine:D-fructose-6-phosphate isomerase (deaminating) (MNXR37162_i), EC 2.6.1.16
   L-glutamine zwitterion + beta-D-fructofuranose 6-phosphate(2-) <=> 2-ammonio-2-deoxy-D-glucopyranose 6-phosphate(1-) + L-glutamate  (intracellular)
   Genes: Tter_0139 or Tter_0502 or Tter_2686 or Tter_2131 or Tter_2696 or MetaCyc_GHMJ_510_MONOMER or MetaCyc_GHMJ_2747_MONOMER or MetaCyc_GHMJ_141_MONOMER

10. D-glucosamine-6-phosphate aminohydrolase (ketol isomerizing) (MNXR37125_i), EC 3.5.99.6
   H2O + 2-ammonio-2-deoxy-D-glucopyranose 6-phosphate(1-) <=> NH4(+) + beta-D-fructofuranose 6-phosphate(2-)  (intracellular)
   Genes: Tter_2131 or Tter_2696 or Tter_0139 or Tter_0502 or Tter_2686 or MetaCyc_GHMJ_2192_MONOMER

11. alpha-D-Glucose 6-phosphate ketol-isomerase (MNXR35757_i), EC 5.3.1.9
   beta-D-fructofuranose 6-phosphate(2-) <=> alpha-D-glucose 6-phosphate(2-)  (intracellular)
   Genes: Tter_2457 or MetaCyc_GHMJ_2518_MONOMER

12. ATP:alpha-D-glucose 6-phosphotransferase (MNXR14890_i), EC 2.7.1.1, 2.7.1.2
   H(+) + alpha-D-glucose 6-phosphate(2-) + ADP <=> ATP + alpha-D-glucose  (intracellular)
   Genes: Tter_0018 or Tter_1197 or Tter_2139

13. Polyphosphate:D-glucose 6-phosphotransferase (MNXR14977_i), EC 2.7.1.63
   an oligophosphate + alpha-D-glucose <=> an oligophosphate + alpha-D-glucose 6-phosphate(2-)  (intracellular)
   Genes: Tter_0018 or Tter_1197 or Tter_2139

14. alpha-D-Glucose 1-phosphate 1,6-phosphomutase (MNXR34277_i), EC 5.4.2.10, 5.4.2.2, 5.4.2.5, 5.4.2.6, 5.4.2.8
   alpha-D-glucose 6-phosphate(2-) <=> alpha-D-glucose 1-phosphate(2-)  (intracellular)
   Genes: MetaCyc_GHMJ_816_MONOMER

15. UDP-glucose:alpha-D-galactose-1-phosphate uridylyltransferase (MNXR56013_i), EC 2.7.7.12
   alpha-D-galactose 1-phosphate(2-) + UDP-D-glucose(2-) <=> alpha-D-glucose 1-phosphate(2-) + UDP-alpha-D-galactose  (intracellular)
   Genes: Tter_0555 or MetaCyc_GHMJ_2265_MONOMER or MetaCyc_GHMJ_564_MONOMER

16. UDP-glucose 4-epimerase (MNXR55998_i), EC 5.1.3.2
   UDP-D-glucose(2-) <=> UDP-alpha-D-galactose  (intracellular)
   Genes: Tter_2205 or MetaCyc_GHMJ_2266_MONOMER

17. UTP:alpha-D-galactose-1-phosphate uridylyltransferase (MNXR55540_i), EC 2.7.7.10
   H(+) + diphosphate(3-) + UDP-alpha-D-galactose <=> H(+) + UTP (3-) + alpha-D-galactose 1-phosphate(2-)  (intracellular)
   Genes: Tter_0555

18. ATP:D-galactose 1-phosphotransferase (MNXR32659_i), EC 2.7.1.6
   H(+) + alpha-D-galactose 1-phosphate(2-) + ADP <=> ATP + D-galactopyranose  (intracellular)
   Genes: Tter_0554

19. ATP:D-fructose 6-phosphotransferase (MNXR35952_i), EC 2.7.1.1, 2.7.1.4
   H(+) + ADP + beta-D-fructofuranose 6-phosphate(2-) <=> beta-D-fructofuranose + ATP  (intracellular)
   Genes: Tter_0164

20. N-Acetyl-D-glucosamine-6-phosphate amidohydrolase (MNXR542_i), EC 3.5.1.25
   H2O + N-acetyl-D-glucosamine 6-phosphate <=> acetate + 2-ammonio-2-deoxy-D-glucopyranose 6-phosphate(1-)  (intracellular)
   Genes: Tter_1514 or Tter_2697 or MetaCyc_GHMJ_2758_MONOMER or MetaCyc_GHMJ_1562_MONOMER

21. D-Glucosamine 1-phosphate 1,6-phosphomutase (MNXR4183_i), EC 5.4.2.10, 5.4.2.2
   alpha-D-glucosamine 1-phosphate(1-) <=> 2-ammonio-2-deoxy-D-glucopyranose 6-phosphate(1-)  (intracellular)
   Genes: MetaCyc_GHMJ_816_MONOMER

22. Phosphoenolpyruvate:UDP-N-acetyl-D-glucosamine 1-carboxyvinyl-transferase (MNXR55980_i), EC 2.5.1.7
   UDP-N-acetyl-alpha-D-glucosamine(2-) + phosphoenolpyruvate <=> UDP-N-acetyl-3-O-(1-carboxylatovinyl)-alpha-D-glucosamine + phosphate  (intracellular)
   Genes: Tter_0223 or MetaCyc_GHMJ_228_MONOMER

23. UDP-N-acetylmuramate:NADP+ oxidoreductase (MNXR56251_i), EC 1.1.1.158
   H(+) + NADH(2-) + UDP-N-acetyl-3-O-(1-carboxylatovinyl)-alpha-D-glucosamine <=> UDP-N-acetyl-alpha-D-muramate + NAD(+)  (intracellular)
   Genes: Tter_1604

24. UDP-glucose:NAD+ 6-oxidoreductase (MNXR24865_i), EC 1.1.1.22
   H2O + UDP-D-glucose(2-) + 2 NAD(+) <=> 3 H(+) + 2 NADH(2-) + UDP-alpha-D-glucuronate(3-)  (intracellular)
   Genes: Tter_0698 or Tter_1130 or MetaCyc_GHMJ_712_MONOMER or MetaCyc_GHMJ_1170_MONOMER

25. UDP-N-acetylmuramate:NADP+ oxidoreductase (MNXR55988_i), EC 1.1.1.158
   H(+) + UDP-N-acetyl-3-O-(1-carboxylatovinyl)-alpha-D-glucosamine + NADPH <=> NADP(+) + UDP-N-acetyl-alpha-D-muramate  (intracellular)
   Genes: Tter_1604 or MetaCyc_GHMJ_1655_MONOMER

26. N-acetylmuramate 6-phosphate hydro-lyase (N-acetyl-D-glucosamine 6-phosphate forming) (MNXR393_i), EC 4.2.1.126
   (R)-lactate + N-acetyl-D-glucosamine 6-phosphate <=> N-acetyl-beta-muramate 6-phosphate + H2O  (intracellular)
   Genes: Tter_1512

27. chitobiose N-acetylglucosaminohydrolase (MNXR5635_i), EC 3.2.1.52
   N,N'-diacetylchitobiose + H2O <=> 2 N-acetyl-D-glucosamine  (intracellular)
   Genes: Tter_0445 or Tter_2605

28. alpha-L-arabinan arabinofuranohydrolase (MNXR14886_i), EC 3.2.1.55
   H2O + Arabinan <=> L-arabinopyranose + Arabinan  (intracellular)
   Genes: Tter_2206